Metabolic pathways - Lutra lutra (Eurasian river otter) (part 8 of 15)
KEGG pathway llv01100
Organism: Lutra lutra (Eurasian river otter) (Eukaryotes > Animals > Mammals > Carnivora)
The steps and any description are KEGG's general ones. This genome's genes are matched to them by orthology.

Further reactions
- Hexadecanoic acid <=> Palmitoyl-CoA. Palmitoyl-CoA + H2O <=> CoA + Hexadecanoic acid (R01274, EC 3.1.2.2, 3.1.2.22). Catalysed by palmitoyl-protein thioesterase: PPT1 (125098350), PPT2 (125102188); acyl-coenzyme A thioesterase 7: 125083067, ACOT7 (125097443).
- Palmitoyl-CoA + Retinol <=> CoA + Retinyl palmitate (R02367, EC 2.3.1.76). Catalysed by diacylglycerol O-acyltransferase 1: DGAT1; diacylglycerol O-acyltransferase 2-like protein 4: AWAT2 (125091482).
- Links Retinyl palmitate and Hexadecanoic acid + Retinol. Retinyl palmitate + H2O <=> Retinol + Hexadecanoic acid (R02368, EC 3.1.1.-). Catalysed by patatin-like phospholipase domain-containing protein 4: PNPLA4 (125091354).
- Retinol <=> Retinal. Retinol + NAD+ <=> Retinal + NADH + H+ (R02124, EC 1.1.1.1, 1.1.1.105). Catalysed by S-(hydroxymethyl)glutathione dehydrogenase / alcohol dehydrogenase: 125093200, 125105545; retinol dehydrogenase / 3alpha-hydroxysteroid dehydrogenase: DHRS9; retinol dehydrogenase 16: RDH16 (125107526); 17beta-estradiol 17-dehydrogenase / all-trans-retinol dehydrogenase (NAD+) / 3alpha(17beta)-hydroxysteroid dehydrogenase (NAD+): HSD17B6; alcohol dehydrogenase 1/7: 125093203; alcohol dehydrogenase 6: 125093205; alcohol dehydrogenase 4: ADH4 (125093201); all-trans-retinol dehydrogenase (NAD+): SDR16C5 (125098675); dehydrogenase/reductase SDR family member 7C: DHRS7C (125088014).
- Retinal <=> beta-Carotene. beta-Carotene + Oxygen <=> 2 Retinal (R00032, EC 1.13.11.63). Catalysed by beta-carotene 15,15'-dioxygenase: BCO1 (125088686).
- Retinal <=> Retinoate. Retinal + NAD+ + H2O <=> Retinoate + NADH + H+ (R02123, EC 1.2.1.36). Catalysed by retinal dehydrogenase: ALDH1A1 (125083351), ALDH1A2 (125105049), ALDH1A3 (125105133).
- Retinoate <=> all-trans-4-Hydroxyretinoic acid. Retinoate + [Reduced NADPH---hemoprotein reductase] + Oxygen <=> all-trans-4-Hydroxyretinoic acid + [Oxidized NADPH---hemoprotein reductase] + H2O (R08392, EC 1.14.14.1, 1.14.14.-). Catalysed by cytochrome P450 family 1 subfamily A1: 125105138; cytochrome P450 family 1 subfamily A2: 125105139; cytochrome P450 family 2 subfamily A: 125088694, 125089854; cytochrome P450 family 2 subfamily B: 125089181, 125089182; cytochrome P450 family 2 subfamily C: 125085077, 125085209; cytochrome P450 family 2 subfamily S1: 125089693; cytochrome P450 family 2 subfamily W1: 125090975; cytochrome P450 family 3 subfamily A: 125090641, 125090643, 125090644; cytochrome P450 family 26 subfamily A: 125084774; cytochrome P450 family 26 subfamily B: 125109353; cytochrome P450 family 26 subfamily C: 125084859.
- Retinal <=> Retinoate. Retinal + Oxygen + H2O <=> Retinoate + Hydrogen peroxide (R02125, EC 1.2.3.1). Catalysed by aldehyde oxidase: AOX1 (125094988), 125095839, 125095960.
- Links Retinol and Retinyl ester. Acyl-CoA + Retinol <=> CoA + Retinyl ester (R02366, EC 2.3.1.76). Catalysed by diacylglycerol O-acyltransferase 1: DGAT1; diacylglycerol O-acyltransferase 2-like protein 4: AWAT2.
- Links Retinyl ester and 11-cis-Retinol. Retinyl ester + H2O <=> 11-cis-Retinol + Fatty acid (R08388, EC 3.1.1.64). Catalysed by retinoid isomerohydrolase / lutein isomerase: RPE65 (125099325).
- 11-cis-Retinol <=> 11-cis-Retinyl palmitate. Palmitoyl-CoA + 11-cis-Retinol <=> CoA + 11-cis-Retinyl palmitate (R08381, EC 2.3.1.76). Catalysed by diacylglycerol O-acyltransferase 1: DGAT1.
- 11-cis-Retinol <=> 11-cis-Retinyl palmitate. Palmitoylphosphatidylcholine + 11-cis-Retinol <=> 11-cis-Retinyl palmitate + 2-Acyl-sn-glycero-3-phosphocholine (R08389, EC 2.3.1.135). Catalysed by phosphatidylcholine-retinol O-acyltransferase: LRAT (125093118).
- Retinol <=> Retinal. Retinol + NADP+ <=> Retinal + NADPH + H+ (R08379, EC 1.1.1.300, 1.1.1.-). Catalysed by short-chain dehydrogenase/reductase 3: DHRS3 (125097812); dehydrogenase/reductase SDR family member 4: 125104642; retinol dehydrogenase 8: RDH8 (125092747); retinol dehydrogenase 10: RDH10 (125097644); retinol dehydrogenase 11: RDH11 (125103888); retinol dehydrogenase 12: RDH12 (125105644); retinol dehydrogenase 13: RDH13 (125089741).
- Links Retinol and Retinyl ester. Phosphatidylcholine + Retinol <=> 2-Acyl-sn-glycero-3-phosphocholine + Retinyl ester (R08387, EC 2.3.1.135). Catalysed by phosphatidylcholine-retinol O-acyltransferase: LRAT.
- Pantetheine 4'-phosphate <=> Dephospho-CoA. Dephospho-CoA + H2O <=> Pantetheine 4'-phosphate + AMP (R03036, EC 3.6.1.9). Catalysed by ectonucleotide pyrophosphatase/phosphodiesterase family member 1/3: ENPP1 (125102454), ENPP3 (125102873).
- Acetyl-CoA <=> Malonyl-CoA. Malonyl-CoA <=> Acetyl-CoA + CO2 (R00233, EC 4.1.1.9). Catalysed by malonyl-CoA decarboxylase: MLYCD (125088712).
- Malonyl-CoA <=> Very-long-chain 3-oxoacyl-CoA. Very-long-chain acyl-CoA + Malonyl-CoA <=> Very-long-chain 3-oxoacyl-CoA + CO2 + CoA (R10825, EC 2.3.1.199). Catalysed by elongation of very long chain fatty acids protein 6: ELOVL6; elongation of very long chain fatty acids protein 2: ELOVL2 (125103144); elongation of very long chain fatty acids protein 5: ELOVL5 (125102103); elongation of very long chain fatty acids protein 1: ELOVL1 (125097972); elongation of very long chain fatty acids protein 3: ELOVL3 (125084496); elongation of very long chain fatty acids protein 4: ELOVL4 (125102784); elongation of very long chain fatty acids protein 7: ELOVL7 (125100858).
- Acetoacetyl-CoA <=> Acetoacetate. Succinyl-CoA + Acetoacetate <=> Succinate + Acetoacetyl-CoA (R00410, EC 2.8.3.5). Catalysed by 3-oxoacid CoA-transferase: 125081247, 125097770, 125098610, OXCT1 (125100642).
- Acetoacetyl-CoA <=> Acetoacetate. ATP + Acetoacetate + CoA <=> AMP + Diphosphate + Acetoacetyl-CoA (R01357, EC 6.2.1.16). Catalysed by acetoacetyl-CoA synthetase: AACS (125082161).
- Cholesterol <=> Cholesterol sulfate. Cholesterol + Sulfate <=> Cholesterol sulfate + H2O (R08941, EC 3.1.6.2). Catalysed by steryl-sulfatase: STS (125091419).
- Cholesterol <=> Cholesterol sulfate. Cholesterol + 3'-Phosphoadenylyl sulfate <=> Cholesterol sulfate + Adenosine 3',5'-bisphosphate (R08977, EC 2.8.2.2). Catalysed by alcohol sulfotransferase: SULT2B1 (125088649).
- 3alpha,7alpha-Dihydroxy-5beta-cholestane <=> 3alpha,7alpha,12alpha-Trihydroxy-5beta-cholestane. 3alpha,7alpha-Dihydroxy-5beta-cholestane + [Reduced NADPH---hemoprotein reductase] + Oxygen <=> 3alpha,7alpha,12alpha-Trihydroxy-5beta-cholestane + [Oxidized NADPH---hemoprotein reductase] + H2O (R07204, EC 1.14.14.139). Catalysed by sterol 12-alpha-hydroxylase: 125105604.
- Chenodeoxycholoyl-CoA <=> Chenodeoxycholate. Chenodeoxycholoyl-CoA + AMP + Diphosphate <=> Chenodeoxycholate + CoA + ATP (R08743, EC 6.2.1.7). Catalysed by solute carrier family 27 (fatty acid transporter), member 5: SLC27A5.
- Episterol <=> 5,7,24(28)-Ergostatrienol. Episterol + 2 Ferrocytochrome b5 + Oxygen + 2 H+ <=> 5,7,24(28)-Ergostatrienol + 2 Ferricytochrome b5 + 2 H2O (R07505). Catalysed by Delta7-sterol 5-desaturase: SC5D.
- 24-Methylenecholesterol <=> 24-epi-Campesterol. 24-Methylenecholesterol + NADPH + H+ <=> 24-epi-Campesterol + NADP+ (R11096, EC 1.3.1.-). Catalysed by Delta24-sterol reductase: DHCR24.
- beta-Alanine <=> beta-Alanyl-L-lysine. ATP + L-Lysine + beta-Alanine <=> ADP + Orthophosphate + beta-Alanyl-L-lysine (R00910, EC 6.3.2.11). Catalysed by carnosine synthase: CARNS1 (125079633).
- beta-Alanine <=> Carnosine. ATP + L-Histidine + beta-Alanine <=> ADP + Orthophosphate + Carnosine (R01164, EC 6.3.2.11). Catalysed by carnosine synthase: CARNS1.
- Carnosine <=> beta-Alanyl-N(pi)-methyl-L-histidine. S-Adenosyl-L-methionine + Carnosine <=> S-Adenosyl-L-homocysteine + beta-Alanyl-N(pi)-methyl-L-histidine (R02144, EC 2.1.1.22). Catalysed by carnosine N-methyltransferase: CARNMT1 (125082834).
- beta-Alanine <=> Carnosine. Carnosine + H2O <=> beta-Alanine + L-Histidine (R01166, EC 3.4.13.18, 3.4.13.20). Catalysed by beta-Ala-His dipeptidase: CNDP1 (125082265); cytosolic nonspecific dipeptidase: CNDP2 (125082182).
- beta-Alanine + N(pi)-Methyl-L-histidine <=> beta-Alanyl-N(pi)-methyl-L-histidine. ATP + N(pi)-Methyl-L-histidine + beta-Alanine <=> ADP + Orthophosphate + beta-Alanyl-N(pi)-methyl-L-histidine (R03286, EC 6.3.2.11). Catalysed by carnosine synthase: CARNS1.
- beta-Alanine + N(pi)-Methyl-L-histidine <=> beta-Alanyl-N(pi)-methyl-L-histidine. beta-Alanyl-N(pi)-methyl-L-histidine + H2O <=> beta-Alanine + N(pi)-Methyl-L-histidine (R03288, EC 3.4.13.20). Catalysed by beta-Ala-His dipeptidase: CNDP1.
- 3-Oxopropanoate <=> beta-Alanine. beta-Alanine + 2-Oxoglutarate <=> 3-Oxopropanoate + L-Glutamate (R00908, EC 2.6.1.19). Catalysed by 4-aminobutyrate aminotransferase / (S)-3-amino-2-methylpropionate transaminase: ABAT.
- Propanoyl-CoA <=> (S)-Methylmalonyl-CoA. (S)-Methylmalonyl-CoA <=> Propanoyl-CoA + CO2 (R00923, EC 4.1.1.-). Catalysed by ethylmalonyl-CoA/methylmalonyl-CoA decarboxylase: ECHDC1 (125103212).
- Methylmalonate <=> (R)-Methylmalonyl-CoA. Methylmalonate + CoA + ATP <=> (R)-Methylmalonyl-CoA + AMP + Diphosphate (R03383, EC 6.2.1.-). Catalysed by malonyl-CoA/methylmalonyl-CoA synthetase: ACSF3 (125088730).
- Propanoyl-CoA <=> 2-Methylacetoacetyl-CoA. Propanoyl-CoA + Acetyl-CoA <=> CoA + 2-Methylacetoacetyl-CoA (R00927, EC 2.3.1.16). Catalysed by acetyl-CoA acyltransferase 2: ACAA2; acetyl-CoA acyltransferase: HADHB; acetyl-CoA acyltransferase 1: ACAA1.
- Propanoyl-CoA <=> Enzyme N6-(S-propyldihydrolipoyl)lysine. Propanoyl-CoA + Enzyme N6-(dihydrolipoyl)lysine <=> CoA + Enzyme N6-(S-propyldihydrolipoyl)lysine (R10998, EC 2.3.1.168). Catalysed by 2-oxoisovalerate dehydrogenase E2 component (dihydrolipoyl transacylase): DBT.
- 2,5-Dichloro-4-oxohex-2-enedioate <=> 2,5-Dichloro-carboxymethylenebut-2-en-4-olide. 2,5-Dichloro-carboxymethylenebut-2-en-4-olide + H2O <=> 2,5-Dichloro-4-oxohex-2-enedioate (R06835, EC 3.1.1.45). Catalysed by carboxymethylenebutenolidase: CMBL (125099711).
- L-Glutamate <=> L-Glutamine. L-Glutamine + H2O <=> L-Glutamate + Ammonia (R00256, EC 3.5.1.2, 6.3.5.5). Catalysed by glutaminase: GLS (125094911), GLS2 (125107188); carbamoyl-phosphate synthase / aspartate carbamoyltransferase / dihydroorotase: CAD.
- 2-Oxoglutaramate <=> 2-Oxoglutarate. 2-Oxoglutaramate + H2O <=> 2-Oxoglutarate + Ammonia (R00269, EC 3.5.1.3). Catalysed by omega-amidase: NIT2 (125096284).
- L-Glutamate <=> (S)-1-Pyrroline-5-carboxylate. (S)-1-Pyrroline-5-carboxylate + NAD+ + 2 H2O <=> L-Glutamate + NADH + H+ (R00707, EC 1.2.1.88). Catalysed by 1-pyrroline-5-carboxylate dehydrogenase: ALDH4A1.
- 2-Oxoglutarate <=> L-Glutamate. L-Glutamate + NAD+ + H2O <=> 2-Oxoglutarate + Ammonia + NADH + H+ (R00243, EC 1.4.1.3). Catalysed by glutamate dehydrogenase (NAD(P)+): GLUD1, 125087380.
- Glycine + 2-Oxoglutarate <=> Glyoxylate + L-Glutamate. Glycine + H2O + Oxygen <=> Glyoxylate + Ammonia + Hydrogen peroxide (R00366, EC 1.4.3.3). Catalysed by D-amino-acid oxidase: DAO (125082330).
- Glyoxylate <=> Glycolate. Glycolate + NADP+ <=> Glyoxylate + NADPH + H+ (R00465, EC 1.1.1.79). Catalysed by glyoxylate/hydroxypyruvate reductase: GRHPR.
- Glyoxylate <=> (4R)-4-Hydroxy-2-oxoglutarate. (4R)-4-Hydroxy-2-oxoglutarate <=> Pyruvate + Glyoxylate (R00471, EC 4.1.3.16). Catalysed by 4-hydroxy-2-oxoglutarate aldolase: HOGA1 (125084924).
- (4R)-4-Hydroxy-2-oxoglutarate <=> L-erythro-4-Hydroxyglutamate. L-erythro-4-Hydroxyglutamate + 2-Oxoglutarate <=> (4R)-4-Hydroxy-2-oxoglutarate + L-Glutamate (R05052, EC 2.6.1.1). Catalysed by aspartate aminotransferase, cytoplasmic: GOT1, GOT1L1; aspartate aminotransferase, mitochondrial: GOT2.
- L-erythro-4-Hydroxyglutamate <=> L-1-Pyrroline-3-hydroxy-5-carboxylate. L-1-Pyrroline-3-hydroxy-5-carboxylate + NAD+ + 2 H2O <=> L-erythro-4-Hydroxyglutamate + NADH + H+ (R04444, EC 1.2.1.88). Catalysed by 1-pyrroline-5-carboxylate dehydrogenase: ALDH4A1.
- L-erythro-4-Hydroxyglutamate <=> L-1-Pyrroline-3-hydroxy-5-carboxylate. L-1-Pyrroline-3-hydroxy-5-carboxylate + NADP+ + 2 H2O <=> L-erythro-4-Hydroxyglutamate + NADPH + H+ (R04445, EC 1.2.1.88). Catalysed by 1-pyrroline-5-carboxylate dehydrogenase: ALDH4A1.
- L-erythro-4-Hydroxyglutamate <=> L-4-Hydroxyglutamate semialdehyde. L-erythro-4-Hydroxyglutamate + NADH + H+ <=> L-4-Hydroxyglutamate semialdehyde + NAD+ + H2O (R05051, EC 1.2.1.88). Catalysed by 1-pyrroline-5-carboxylate dehydrogenase: ALDH4A1.
- L-Serine + Glyoxylate <=> Glycine + Hydroxypyruvate. L-Serine + Pyruvate <=> Hydroxypyruvate + L-Alanine (R00585, EC 2.6.1.51). Catalysed by alanine-glyoxylate transaminase / serine-glyoxylate transaminase / serine-pyruvate transaminase: AGXT.
- Pyridoxine <=> Pyridoxine phosphate. ATP + Pyridoxine <=> ADP + Pyridoxine phosphate (R01909, EC 2.7.1.35). Catalysed by pyridoxine kinase: PDXK (125093608).
- Pyridoxine <=> Pyridoxine phosphate. Pyridoxine + Orthophosphate <=> Pyridoxine phosphate + H2O (R01911, EC 3.1.3.74). Catalysed by pyridoxal phosphate phosphatase PHOSPHO2: 125093587, PHOSPHO2 (125095691).
- Hydroxypyruvate <=> 2-Hydroxy-3-oxopropanoate (R01394, EC 5.3.1.22). Catalysed by hydroxypyruvate isomerase: HYI (125097608).
- Glycine <=> L-2-Amino-3-oxobutanoic acid. Acetyl-CoA + Glycine <=> CoA + L-2-Amino-3-oxobutanoic acid (R00371, EC 2.3.1.29). Catalysed by glycine C-acetyltransferase: GCAT (125106299).
- Glycine <=> L-Threonine. L-Threonine <=> Glycine + Acetaldehyde (R00751, EC 4.1.2.48). Catalysed by threonine aldolase: 125086885.
- L-Threonine <=> L-2-Amino-3-oxobutanoic acid. L-Threonine + NAD+ <=> L-2-Amino-3-oxobutanoic acid + NADH + H+ (R01465, EC 1.1.1.103). Catalysed by threonine 3-dehydrogenase: 125092934.
- L-Aspartate <=> N-Acetyl-L-aspartate. Acetyl-CoA + L-Aspartate <=> CoA + N-Acetyl-L-aspartate (R00487, EC 2.3.1.17). Catalysed by aspartate N-acetyltransferase: ASPNAT (125093466).
- L-Aspartate <=> N-Acetyl-L-aspartate. N-Acetyl-L-aspartate + H2O <=> Acetate + L-Aspartate (R00488, EC 3.5.1.15). Catalysed by aspartoacylase: ASPA (125086976).
- D-Aspartate <=> Oxaloacetate. D-Aspartate + H2O + Oxygen <=> Oxaloacetate + Ammonia + Hydrogen peroxide (R00359, EC 1.4.3.1). Catalysed by D-aspartate oxidase: DDO (125102911).
- Acetate <=> Acetyl-CoA. Acetyl-CoA + H2O <=> CoA + Acetate (R00227, EC 3.1.2.1). Catalysed by acetyl-CoA hydrolase: ACOT12 (125101077).
- Acetate <=> Acetyl adenylate. ATP + Acetate <=> Diphosphate + Acetyl adenylate (R00316, EC 6.2.1.1). Catalysed by acetyl-CoA synthetase: ACSS2, ACSS1.
- Acetyl adenylate <=> Acetyl-CoA. Acetyl adenylate + CoA <=> AMP + Acetyl-CoA (R00236, EC 6.2.1.1). Catalysed by acetyl-CoA synthetase: ACSS2, ACSS1.
- Acetaldehyde <=> Acetate. Acetaldehyde + NAD+ + H2O <=> Acetate + NADH + H+ (R00710, EC 1.2.1.3). Catalysed by aldehyde dehydrogenase (NAD+): ALDH2, ALDH1B1, 125084045, ALDH3A2, 125088409, ALDH16A1; aldehyde dehydrogenase family 9 member A1: ALDH9A1; aldehyde dehydrogenase family 7 member A1: ALDH7A1.
- Acetaldehyde <=> Acetate. Acetaldehyde + NADP+ + H2O <=> Acetate + NADPH + H+ (R00711, EC 1.2.1.5). Catalysed by aldehyde dehydrogenase (NAD(P)+): ALDH3B1, 125080030, ALDH3A1.
- Pyruvate <=> (R)-Lactate. (R)-Lactate + 2 Ferricytochrome c <=> Pyruvate + 2 Ferrocytochrome c + 2 H+ (R00197, EC 1.1.2.4). Catalysed by D-lactate dehydrogenase (cytochrome): LDHD (125089500).
- Acetyl phosphate <=> Acetate. Acetyl phosphate + H2O <=> Acetate + Orthophosphate (R00317, EC 3.6.1.7). Catalysed by acylphosphatase: ACYP1 (125104593), ACYP2 (125109122).
- Pyruvate <=> Acetyl-CoA. Pyruvate + CoA + NAD+ <=> Acetyl-CoA + CO2 + NADH + H+ (R00209, EC 1.2.1.104). Catalysed by pyruvate dehydrogenase E1 component subunit alpha: PDHA1 (125091627), PDHA2 (125094265); pyruvate dehydrogenase E1 component subunit beta: PDHB (125078360); dihydrolipoyl dehydrogenase: DLD; pyruvate dehydrogenase E2 component (dihydrolipoyllysine-residue acetyltransferase): DLAT (125110330).
- Pyruvate <=> (S)-Lactate. (S)-Lactate + NAD+ <=> Pyruvate + NADH + H+ (R00703, EC 1.1.1.27). Catalysed by L-lactate dehydrogenase: 125078725, LDHC (125078726), 125092209, 125093622, 125095937, 125095952, 125095981, 125102305, 125105385, LDHB (125107199), 125109100, 125109539.
- Pyruvate <=> L-Cysteine. L-Cysteine + H2O <=> Hydrogen sulfide + Pyruvate + Ammonia (R00782, EC 4.4.1.1, 4.4.1.13). Catalysed by kynurenine---oxoglutarate transaminase / cysteine-S-conjugate beta-lyase / glutamine---phenylpyruvate transaminase: KYAT1, KYAT3; cystathionine gamma-lyase: CTH.
- L-Cystine <=> Thiocysteine. L-Cystine + H2O <=> Pyruvate + Ammonia + Thiocysteine (R02408, EC 4.4.1.1, 4.4.1.13). Catalysed by kynurenine---oxoglutarate transaminase / cysteine-S-conjugate beta-lyase / glutamine---phenylpyruvate transaminase: KYAT1, KYAT3; cystathionine gamma-lyase: CTH.
- L-Cysteate <=> 3-Sulfopyruvate. L-Cysteate + 2-Oxoglutarate <=> 3-Sulfopyruvate + L-Glutamate (R02433, EC 2.6.1.1). Catalysed by aspartate aminotransferase, cytoplasmic: GOT1, GOT1L1; aspartate aminotransferase, mitochondrial: GOT2.
- Pyruvate <=> Mercaptopyruvate. Mercaptopyruvate + Thioredoxin <=> Hydrogen sulfide + Pyruvate + Thioredoxin disulfide (R03105, EC 2.8.1.2). Catalysed by thiosulfate/3-mercaptopyruvate sulfurtransferase: TST (125106150), MPST (125106151).
- Mercaptopyruvate <=> L-Cysteine. L-Cysteine + 2-Oxoglutarate <=> Mercaptopyruvate + L-Glutamate (R00895, EC 2.6.1.3). Catalysed by cysteine transaminase: CISD1 (125084480).
- 3-Sulfinylpyruvate <=> 3-Sulfino-L-alanine. 3-Sulfino-L-alanine + 2-Oxoglutarate <=> 3-Sulfinylpyruvate + L-Glutamate (R02619, EC 2.6.1.1). Catalysed by aspartate aminotransferase, cytoplasmic: GOT1, GOT1L1; aspartate aminotransferase, mitochondrial: GOT2.
- 3-Sulfino-L-alanine <=> L-Cysteine. L-Cysteine + Oxygen <=> 3-Sulfino-L-alanine (R00893, EC 1.13.11.20). Catalysed by cysteine dioxygenase: CDO1 (125099788).
- L-Cysteine + [Enzyme]-cysteine <=> [Enzyme]-S-sulfanylcysteine. [Enzyme]-cysteine + L-Cysteine <=> [Enzyme]-S-sulfanylcysteine + L-Alanine (R07460, EC 2.8.1.7). Catalysed by cysteine desulfurase: NFS1 (125109193).
- 3-Sulfino-L-alanine <=> Hypotaurine. 3-Sulfino-L-alanine <=> Hypotaurine + CO2 (R02466, EC 4.1.1.15, 4.1.1.29). Catalysed by glutamate decarboxylase: 125082598, GAD1, GAD2; sulfinoalanine decarboxylase / aspartate 1-decarboxylase: GADL1, CSAD.
- Taurine <=> L-Cysteate. L-Cysteate <=> Taurine + CO2 (R01682, EC 4.1.1.15, 4.1.1.29). Catalysed by glutamate decarboxylase: 125082598, GAD1, GAD2; sulfinoalanine decarboxylase / aspartate 1-decarboxylase: GADL1, CSAD.
- Hypotaurine <=> Taurine. Hypotaurine + NADPH + H+ + Oxygen <=> Taurine + NADP+ + H2O (R12959, EC 1.8.1.-). Catalysed by dimethylaniline monooxygenase (N-oxide forming) / hypotaurine monooxygenase: FMO4 (125085716), FMO2 (125085717), FMO1 (125085718), FMO3 (125085719), 125085720, 125086188, FMO5 (125097368).
- Mercaptopyruvate <=> L-Cysteine. L-Cysteine + 2-Oxoglutarate <=> Mercaptopyruvate + Glutamate (R00896, EC 2.6.1.1). Catalysed by aspartate aminotransferase, cytoplasmic: GOT1, GOT1L1; aspartate aminotransferase, mitochondrial: GOT2.
- Phosphoenolpyruvate <=> Pyruvate. Nucleoside triphosphate + Pyruvate <=> NDP + Phosphoenolpyruvate (R02320, EC 2.7.1.40). Catalysed by pyruvate kinase: PKM; pyruvate kinase isozymes R/L: PKLR.
- Oxaloacetate <=> L-Aspartate. L-Aspartate + H2O + Oxygen <=> Oxaloacetate + Ammonia + Hydrogen peroxide (R00357, EC 1.4.3.2). Catalysed by L-amino-acid oxidase: IL4I1, 125098760.
- 2-Oxoglutarate <=> Succinyl-CoA. 2-Oxoglutarate + CoA + NAD+ <=> Succinyl-CoA + CO2 + NADH + H+ (R08549, EC 1.2.1.105). Catalysed by 2-oxoglutarate dehydrogenase E1 component: OGDH, OGDHL; dihydrolipoyl dehydrogenase: DLD; 2-oxoglutarate dehydrogenase E2 component (dihydrolipoamide succinyltransferase): DLST.
- D-Glutamate <=> D-Glutamine. D-Glutamine + H2O <=> D-Glutamate + Ammonia (R01579, EC 3.5.1.2). Catalysed by glutaminase: GLS, GLS2.
- D-Glutamate <=> 5-Oxo-D-proline. D-Glutamate <=> 5-Oxo-D-proline + H2O (R01583, EC 4.2.1.48). Catalysed by D-glutamate cyclase: DGLUCY (125104759).
- trans,trans-Farnesyl diphosphate <=> Squalene. 2 trans,trans-Farnesyl diphosphate + NADPH + H+ <=> Squalene + 2 Diphosphate + NADP+ (R06223, EC 2.5.1.21). Catalysed by farnesyl-diphosphate farnesyltransferase: FDFT1.
- Lanosterol <=> 4,4-Dimethyl-5alpha-cholesta-8,14,24-trien-3beta-ol. Lanosterol + 6 Reduced ferredoxin + 6 H+ + 3 Oxygen <=> 4,4-Dimethyl-5alpha-cholesta-8,14,24-trien-3beta-ol + Formate + 6 Oxidized ferredoxin + 4 H2O (R12323, EC 1.14.15.36). Catalysed by sterol 14alpha-demethylase: 125080667.
- Zymosterol <=> 5alpha-Cholesta-7,24-dien-3beta-ol (R04804, EC 5.3.3.5). Catalysed by cholestenol Delta-isomerase: EBP.
- Desmosterol <=> Cholesterol. Cholesterol + NADP+ <=> Desmosterol + H+ + NADPH (R01457, EC 1.3.1.72). Catalysed by Delta24-sterol reductase: DHCR24.
- 7-Dehydrodesmosterol <=> 7-Dehydrocholesterol. 7-Dehydrodesmosterol + NADPH + H+ <=> 7-Dehydrocholesterol + NADP+ (R07507, EC 1.3.1.72). Catalysed by Delta24-sterol reductase: DHCR24.
- Lathosterol <=> 5alpha-Cholesta-7,24-dien-3beta-ol. Lathosterol + NADP+ <=> 5alpha-Cholesta-7,24-dien-3beta-ol + NADPH + H+ (R05703, EC 1.3.1.72). Catalysed by Delta24-sterol reductase: DHCR24.
- 2-Methylpropanoyl-CoA <=> 2-Methylprop-2-enoyl-CoA. 2-Methylpropanoyl-CoA + Acceptor <=> 2-Methylprop-2-enoyl-CoA + Reduced acceptor (R02661, EC 1.3.8.1, 1.3.8.5, 1.3.8.7, 1.3.99.-). Catalysed by butyryl-CoA dehydrogenase: ACADS; acyl-CoA dehydrogenase: ACADM, 125105476; short-chain 2-methylacyl-CoA dehydrogenase: ACADSB; isobutyryl-CoA dehydrogenase: ACAD8 (125079500).
- 2-Methylprop-2-enoyl-CoA <=> (S)-3-Hydroxyisobutyryl-CoA. 2-Methylprop-2-enoyl-CoA + H2O <=> (S)-3-Hydroxyisobutyryl-CoA (R04224, EC 4.2.1.17). Catalysed by enoyl-CoA hydratase: ECHS1; enoyl-CoA hydratase / 3-hydroxyacyl-CoA dehydrogenase / 3,2-trans-enoyl-CoA isomerase: EHHADH; enoyl-CoA hydratase / long-chain 3-hydroxyacyl-CoA dehydrogenase: HADHA.
- (S)-3-Hydroxyisobutyryl-CoA <=> (S)-3-Hydroxyisobutyrate. (S)-3-Hydroxyisobutyryl-CoA + H2O <=> CoA + (S)-3-Hydroxyisobutyrate (R05064, EC 3.1.2.4). Catalysed by 3-hydroxyisobutyryl-CoA hydrolase: HIBCH.
- (S)-3-Hydroxyisobutyrate <=> (S)-Methylmalonate semialdehyde. (S)-3-Hydroxyisobutyrate + NAD+ <=> (S)-Methylmalonate semialdehyde + NADH + H+ (R05066, EC 1.1.1.31). Catalysed by 3-hydroxyisobutyrate dehydrogenase: HIBADH (125080679).
- (S)-Methylmalonate semialdehyde <=> Propanoyl-CoA. (S)-Methylmalonate semialdehyde + CoA + NAD+ <=> Propanoyl-CoA + CO2 + NADH + H+ (R00935, EC 1.2.1.27). Catalysed by malonate-semialdehyde dehydrogenase (acetylating) / methylmalonate-semialdehyde dehydrogenase: ALDH6A1.
- (S)-Methylmalonate semialdehyde <=> Methylmalonate. (S)-Methylmalonate semialdehyde + NAD+ + H2O <=> Methylmalonate + NADH + H+ (R03869, EC 1.2.1.3). Catalysed by aldehyde dehydrogenase (NAD+): ALDH2, ALDH1B1, 125084045, ALDH3A2, 125088409, ALDH16A1; aldehyde dehydrogenase family 9 member A1: ALDH9A1; aldehyde dehydrogenase family 7 member A1: ALDH7A1.
- (S)-Methylmalonate semialdehyde <=> Methylmalonate. Methylmalonate + Hydrogen peroxide <=> (S)-Methylmalonate semialdehyde + Oxygen + H2O (R03871, EC 1.2.3.1). Catalysed by aldehyde oxidase: AOX1, 125095839, 125095960.
- (S)-Methylmalonate semialdehyde <=> L-3-Aminoisobutanoate. L-3-Aminoisobutanoate + 2-Oxoglutarate <=> (S)-Methylmalonate semialdehyde + L-Glutamate (R04188, EC 2.6.1.22). Catalysed by 4-aminobutyrate aminotransferase / (S)-3-amino-2-methylpropionate transaminase: ABAT.
- 2-Methylpropanoyl-CoA <=> [Dihydrolipoyllysine-residue (2-methylpropanoyl)transferase] S-(2-methylpropanoyl)dihydrolipoyllysine. 2-Methylpropanoyl-CoA + Enzyme N6-(dihydrolipoyl)lysine <=> CoA + [Dihydrolipoyllysine-residue (2-methylpropanoyl)transferase] S-(2-methylpropanoyl)dihydrolipoyllysine (R02662, EC 2.3.1.168). Catalysed by 2-oxoisovalerate dehydrogenase E2 component (dihydrolipoyl transacylase): DBT.
- (9Z,12Z,15Z)-Octadecatrienoic acid <=> Phosphatidylcholine. Phosphatidylcholine + H2O <=> 1-Acyl-sn-glycero-3-phosphocholine + (9Z,12Z,15Z)-Octadecatrienoic acid (R07859, EC 3.1.1.4). Catalysed by secretory phospholipase A2: PLA2G1B (125082321), PLA2G3 (125082381), PLA2G12B (125085067), 125085750, 125090868, 125098516, PLA2G2F (125098972), PLA2G2C (125098981), PLA2G2D (125099007), 125099214; phospholipase B1, membrane-associated: PLB1 (125109094); cytosolic phospholipase A2: PLA2G4A (125086218), 125104288, PLA2G4D (125104913), PLA2G4E (125104914), PLA2G4F (125105491); calcium-independent phospholipase A2: PLA2G6 (125106537); HRAS-like suppressor 3: 125078193.
- Phosphatidylcholine <=> Phosphatidate. Phosphatidylcholine + H2O <=> Phosphatidate + Choline (R01310, EC 3.1.4.4). Catalysed by phospholipase D1/2: PLD2 (125087157), PLD1 (125100378); phospholipase D3/4: PLD3 (125089567), PLD4 (125103970).
- Phosphatidylcholine <=> Phosphatidylserine. Phosphatidylcholine + L-Serine <=> Phosphatidylserine + Choline (R07377). Catalysed by phosphatidylserine synthase 1: PTDSS1 (125097070).
- (9Z,12Z,15Z)-Octadecatrienoic acid <=> Phosphatidylcholine. Phosphatidylcholine + H2O <=> 2-Acyl-sn-glycero-3-phosphocholine + (9Z,12Z,15Z)-Octadecatrienoic acid (R07860, EC 3.1.1.32). Catalysed by HRAS-like suppressor 3: 125078193.
- Phenylpyruvate <=> 2-Hydroxyphenylacetate. Phenylpyruvate + Oxygen <=> 2-Hydroxyphenylacetate + CO2 (R01372, EC 1.13.11.27). Catalysed by 4-hydroxyphenylpyruvate dioxygenase: HPD.
- Phenylpyruvate <=> 2-Hydroxy-3-phenylpropenoate (R01378, EC 5.3.2.1). Catalysed by phenylpyruvate tautomerase: MIF (125082326), 125106684.
- L-Phenylalanine <=> Phenylpyruvate. L-Phenylalanine + H2O + Oxygen <=> Phenylpyruvate + Ammonia + Hydrogen peroxide (R00689, EC 1.4.3.2). Catalysed by L-amino-acid oxidase: IL4I1, 125098760.
- Phenylacetic acid <=> Phenylacetaldehyde. Phenylacetaldehyde + NAD+ + H2O <=> Phenylacetic acid + NADH + H+ (R02536, EC 1.2.1.5). Catalysed by aldehyde dehydrogenase (NAD(P)+): ALDH3B1, 125080030, ALDH3A1.
- Phenylacetic acid <=> Phenylacetaldehyde. Phenylacetaldehyde + NADP+ + H2O <=> Phenylacetic acid + NADPH + H+ (R02537, EC 1.2.1.5). Catalysed by aldehyde dehydrogenase (NAD(P)+): ALDH3B1, 125080030, ALDH3A1.
- 3-Fumarylpyruvate <=> Fumarate + Pyruvate. 3-Fumarylpyruvate + H2O <=> Fumarate + Pyruvate (R01085, EC 3.7.1.5). Catalysed by acylpyruvate hydrolase: FAHD1 (125090191).
- Gentisate aldehyde <=> 2,5-Dihydroxybenzoate. 2,5-Dihydroxybenzoate + Hydrogen peroxide <=> Gentisate aldehyde + Oxygen + H2O (R02657, EC 1.2.3.1). Catalysed by aldehyde oxidase: AOX1, 125095839, 125095960.
- L-Phenylalanine <=> Phenethylamine. L-Phenylalanine <=> Phenethylamine + CO2 (R00699, EC 4.1.1.28). Catalysed by aromatic-L-amino-acid/L-tryptophan decarboxylase: DDC.
- L-Phenylalanine <=> L-Tyrosine. Tetrahydrobiopterin + L-Phenylalanine + Oxygen <=> Dihydrobiopterin + L-Tyrosine + H2O (R01795, EC 1.14.16.1). Catalysed by phenylalanine-4-hydroxylase: PAH (125107396).
